Biosynthesis of cofactors - Sphingobium sp. CAP-1
KEGG pathway spca01240
Organism: Sphingobium sp. CAP-1 (Prokaryotes > Bacteria > Alphaproteobacteria > Sphingobium)
Derived from the reference map by orthology, which does not show that the pathway is active here.
Only part of this genome's gene assignments is listed here.
Class: Pathway map

## Biotin biosynthesis, pimeloyl-ACP/CoA => biotin (module M00123, complete in this genome)
1. Pimeloyl-[acyl-carrier protein] => 8-Amino-7-oxononanoate. Pimeloyl-[acyl-carrier protein] + L-Alanine <=> 8-Amino-7-oxononanoate + Acyl-carrier protein + CO2 (R10124, EC 2.3.1.47). Catalysed by 8-amino-7-oxononanoate synthase: GL174_02285, GL174_10370.
2. New starting compound: Pimeloyl-CoA => 8-Amino-7-oxononanoate. Pimeloyl-CoA + L-Alanine <=> 8-Amino-7-oxononanoate + CoA + CO2 (R03210, EC 2.3.1.47). Catalysed by 8-amino-7-oxononanoate synthase: GL174_02285, GL174_10370.
3. 8-Amino-7-oxononanoate => 7,8-Diaminononanoate. Reaction R03231.
4. 7,8-Diaminononanoate => Dethiobiotin. ATP + 7,8-Diaminononanoate + CO2 <=> ADP + Orthophosphate + Dethiobiotin (R03182, EC 6.3.3.3). Catalysed by dethiobiotin synthetase: bioD (GL174_10375).
5. Dethiobiotin => Biotin. Dethiobiotin + Sulfur donor + 2 S-Adenosyl-L-methionine + 2 e- + 2 H+ <=> Biotin + 2 L-Methionine + 2 5'-Deoxyadenosine (R01078, EC 2.8.1.6). Catalysed by biotin synthase: bioB (GL174_04805).

## Lipoic acid biosynthesis, plants and bacteria, octanoyl-ACP => dihydrolipoyl-E2/H (module M00881, complete in this genome)
1. Octanoyl-[acp] => [Lipoyl-carrier protein E2]-N6-octanoyl-L-lysine. Octanoyl-[acp] + Lipoyl-carrier protein E2 <=> [Lipoyl-carrier protein E2]-N6-octanoyl-L-lysine + Acyl-carrier protein (R12427, EC 2.3.1.181). Catalysed by lipoyl(octanoyl) transferase: lipB (GL174_14015).
2. [Lipoyl-carrier protein E2]-N6-octanoyl-L-lysine => Enzyme N6-(dihydrolipoyl)lysine. [Lipoyl-carrier protein E2]-N6-octanoyl-L-lysine + [Fe-S] cluster scaffold protein carrying a [4Fe-4S]2+ cluster + 2 S-Adenosyl-L-methionine + 2 Reduced [2Fe-2S] ferredoxin + 8 H+ <=> Enzyme N6-(dihydrolipoyl)lysine + [Fe-S] cluster scaffold protein + 2 Hydrogen sulfide + 4 Fe2+ + 2 L-Methionine + 2 5'-Deoxyadenosine + 2 Oxidized [2Fe-2S] ferredoxin (R12423, EC 2.8.1.8). Catalysed by lipoyl synthase: lipA (GL174_05150).
3. From the substrate of step 1: Octanoyl-[acp] => [Glycine cleavage system H]-N6-octanoyl-L-lysine. Octanoyl-[acp] + Glycine cleavage system H <=> [Glycine cleavage system H]-N6-octanoyl-L-lysine + Acyl-carrier protein (R12428, EC 2.3.1.181). Catalysed by lipoyl(octanoyl) transferase: lipB.
4. [Glycine cleavage system H]-N6-octanoyl-L-lysine => Dihydrolipoylprotein. [Glycine cleavage system H]-N6-octanoyl-L-lysine + [Fe-S] cluster scaffold protein carrying a [4Fe-4S]2+ cluster + 2 S-Adenosyl-L-methionine + 2 Reduced [2Fe-2S] ferredoxin + 8 H+ <=> Dihydrolipoylprotein + [Fe-S] cluster scaffold protein + 2 Hydrogen sulfide + 4 Fe2+ + 2 L-Methionine + 2 5'-Deoxyadenosine + 2 Oxidized [2Fe-2S] ferredoxin (R12424, EC 2.8.1.8). Catalysed by lipoyl synthase: lipA.

## Adenine ribonucleotide biosynthesis, IMP => ADP,ATP (module M00049, complete in this genome)
1. IMP => N6-(1,2-Dicarboxyethyl)-AMP. GTP + IMP + L-Aspartate <=> GDP + Orthophosphate + N6-(1,2-Dicarboxyethyl)-AMP (R01135, EC 6.3.4.4). Catalysed by adenylosuccinate synthase: GL174_09330.
2. N6-(1,2-Dicarboxyethyl)-AMP => AMP. N6-(1,2-Dicarboxyethyl)-AMP <=> Fumarate + AMP (R01083, EC 4.3.2.2). Catalysed by adenylosuccinate lyase: GL174_03455.
3. AMP => ADP. Reaction R00127 or R00333.
4. ADP => ATP. ATP + NDP <=> ADP + Nucleoside triphosphate (R00331, EC 2.7.4.6). Catalysed by nucleoside-diphosphate kinase: GL174_08030.

## Glutathione biosynthesis, glutamate => glutathione (module M00118, complete in this genome)
1. L-Glutamate => gamma-L-Glutamyl-L-cysteine. ATP + L-Glutamate + L-Cysteine <=> ADP + Orthophosphate + gamma-L-Glutamyl-L-cysteine (R00894, EC 6.3.2.2). Catalysed by glutamate---cysteine ligase: GL174_12725.
2. gamma-L-Glutamyl-L-cysteine => Glutathione. ATP + gamma-L-Glutamyl-L-cysteine + Glycine <=> ADP + Orthophosphate + Glutathione (R00497, EC 6.3.2.3). Catalysed by glutathione synthase: gshB (GL174_08430).

## Pimeloyl-ACP biosynthesis, BioC-BioH pathway, malonyl-ACP => pimeloyl-ACP (module M00572, partly present)
1. Malonyl-[acyl-carrier protein] => Malonyl-[acp] methyl ester. Reaction R09543.
2. Malonyl-[acp] methyl ester => 3-Ketoglutaryl-[acp] methyl ester. Malonyl-[acp] methyl ester + Malonyl-[acyl-carrier protein] <=> 3-Ketoglutaryl-[acp] methyl ester + CO2 + Acyl-carrier protein (R10115, EC 2.3.1.179). Catalysed by 3-oxoacyl-[acyl-carrier-protein] synthase II: fabF (GL174_06160).
3. 3-Ketoglutaryl-[acp] methyl ester => 3-Hydroxyglutaryl-[acp] methyl ester. 3-Ketoglutaryl-[acp] methyl ester + NADPH + H+ <=> 3-Hydroxyglutaryl-[acp] methyl ester + NADP+ (R10116, EC 1.1.1.100). Catalysed by 3-oxoacyl-[acyl-carrier protein] reductase: GL174_19625.
4. 3-Hydroxyglutaryl-[acp] methyl ester => Enoylglutaryl-[acp] methyl ester. 3-Hydroxyglutaryl-[acp] methyl ester <=> Enoylglutaryl-[acp] methyl ester + H2O (R10117, EC 4.2.1.59). Catalysed by 3-hydroxyacyl-[acyl-carrier-protein] dehydratase: fabZ (GL174_07235).
5. Enoylglutaryl-[acp] methyl ester => Glutaryl-[acp] methyl ester. Enoylglutaryl-[acp] methyl ester + NADPH + H+ <=> Glutaryl-[acp] methyl ester + NADP+ (R10118, EC 1.3.1.10). Catalysed by enoyl-[acyl-carrier protein] reductase I: fabI (GL174_09285).
6. Glutaryl-[acp] methyl ester => 3-Ketopimeloyl-[acp] methyl ester. Glutaryl-[acp] methyl ester + Malonyl-[acyl-carrier protein] <=> 3-Ketopimeloyl-[acp] methyl ester + CO2 + Acyl-carrier protein (R10119, EC 2.3.1.179). Catalysed by 3-oxoacyl-[acyl-carrier-protein] synthase II: fabF.
7. 3-Ketopimeloyl-[acp] methyl ester => 3-Hydroxypimeloyl-[acp] methyl ester. 3-Ketopimeloyl-[acp] methyl ester + NADPH + H+ <=> 3-Hydroxypimeloyl-[acp] methyl ester + NADP+ (R10120, EC 1.1.1.100). Catalysed by 3-oxoacyl-[acyl-carrier protein] reductase: GL174_19625.
8. 3-Hydroxypimeloyl-[acp] methyl ester => Enoylpimeloyl-[acp] methyl ester. 3-Hydroxypimeloyl-[acp] methyl ester <=> Enoylpimeloyl-[acp] methyl ester + H2O (R10121, EC 4.2.1.59). Catalysed by 3-hydroxyacyl-[acyl-carrier-protein] dehydratase: fabZ.
9. Enoylpimeloyl-[acp] methyl ester => Pimeloyl-[acyl-carrier protein] methyl ester. Enoylpimeloyl-[acp] methyl ester + NADPH + H+ <=> Pimeloyl-[acyl-carrier protein] methyl ester + NADP+ (R10122, EC 1.3.1.10). Catalysed by enoyl-[acyl-carrier protein] reductase I: fabI.
10. Pimeloyl-[acyl-carrier protein] methyl ester => Pimeloyl-[acyl-carrier protein]. Reaction R09725.

## Cobalamin biosynthesis, aerobic, uroporphyrinogen III => precorrin 2 => cobyrinate a,c-diamide (module M00925, partly present)
1. Uroporphyrinogen III => Precorrin 2. 2 S-Adenosyl-L-methionine + Uroporphyrinogen III <=> 2 S-Adenosyl-L-homocysteine + Precorrin 2 (R03194, EC 2.1.1.107). Catalysed by uroporphyrin-III C-methyltransferase: cobA (GL174_08505).
2. Precorrin 2 => Precorrin 3A. S-Adenosyl-L-methionine + Precorrin 2 <=> S-Adenosyl-L-homocysteine + Precorrin 3A + H+ (R03948, EC 2.1.1.130). Catalysed by precorrin-2/cobalt-factor-2 C20-methyltransferase: cobI (GL174_15995).
3. Precorrin 3A => Precorrin 3B. Reaction R05217.
4. Precorrin 3B => Precorrin 4. S-Adenosyl-L-methionine + Precorrin 3B <=> S-Adenosyl-L-homocysteine + Precorrin 4 (R05180, EC 2.1.1.131). Catalysed by precorrin-3B C17-methyltransferase / cobalt-factor III methyltransferase: cobJ (GL174_16000).
5. Precorrin 4 => Precorrin 5. S-Adenosyl-L-methionine + Precorrin 4 <=> S-Adenosyl-L-homocysteine + Precorrin 5 (R05181, EC 2.1.1.133). Catalysed by precorrin-4/cobalt-precorrin-4 C11-methyltransferase: cobM (GL174_16020).
6. Precorrin 5 => Precorrin 6X. Reaction R05219.
7. Precorrin 6X => Precorrin 6Y. Reaction R05150.
8. Precorrin 6Y => Precorrin 8X. 2 S-Adenosyl-L-methionine + Precorrin 6Y <=> 2 S-Adenosyl-L-homocysteine + Precorrin 8X + CO2 (R05149, EC 2.1.1.132). Catalysed by precorrin-6B C5,15-methyltransferase / cobalt-precorrin-6B C5,C15-methyltransferase: cbiE (GL174_16010).
9. Precorrin 8X => Hydrogenobyrinate. Reaction R05177.
10. Hydrogenobyrinate => Hydrogenobyrinate a,c diamide. Reaction R05224.
11. Hydrogenobyrinate a,c diamide => Cob(II)yrinate a,c diamide. Hydrogenobyrinate a,c diamide + Cobalt ion + ATP + H2O <=> Cob(II)yrinate a,c diamide + Orthophosphate + ADP + H+ (R05227, EC 6.6.1.2). Catalysed by cobaltochelatase CobN: cobN (GL174_15980); cobaltochelatase CobS: cobS (GL174_12825); cobaltochelatase CobT: cobT (GL174_12815).

## Heme biosynthesis, animals and fungi, glycine => heme (module M00868, partly present)
1. Glycine => 5-Aminolevulinate. Succinyl-CoA + Glycine <=> 5-Aminolevulinate + CoA + CO2 (R00830, EC 2.3.1.37). Catalysed by 5-aminolevulinate synthase: hemA (GL174_04705).
2. 5-Aminolevulinate => Porphobilinogen. 2 5-Aminolevulinate <=> Porphobilinogen + 2 H2O (R00036, EC 4.2.1.24). Catalysed by porphobilinogen synthase: hemB (GL174_06425).
3. Porphobilinogen => Hydroxymethylbilane. 4 Porphobilinogen + H2O <=> Hydroxymethylbilane + 4 Ammonia (R00084, EC 2.5.1.61). Catalysed by hydroxymethylbilane synthase: hemC (GL174_11400).
4. Hydroxymethylbilane => Uroporphyrinogen III. Reaction R03165.
5. Uroporphyrinogen III => Coproporphyrinogen III. Reaction R03197.
6. Coproporphyrinogen III => Protoporphyrinogen IX. Coproporphyrinogen III + Oxygen <=> Protoporphyrinogen IX + 2 CO2 + 2 H2O (R03220, EC 1.3.3.3). Catalysed by coproporphyrinogen III oxidase: hemF (GL174_14030).
7. Protoporphyrinogen IX => Protoporphyrin. Reaction R03222.
8. Protoporphyrin => Heme. Reaction R00310.

## NAD biosynthesis, aspartate => quinolinate => NAD (module M00115, partly present)
1. L-Aspartate => Iminoaspartate. L-Aspartate + Oxygen <=> Iminoaspartate + Hydrogen peroxide (R00481, EC 1.4.3.16). Catalysed by L-aspartate oxidase: nadB (GL174_08745).
2. Iminoaspartate => Quinolinate. Quinolinate + 2 H2O + Orthophosphate <=> Iminoaspartate + Glycerone phosphate (R04292, EC 2.5.1.72). Catalysed by quinolinate synthase: nadA (GL174_08400).
3. Quinolinate => Nicotinate D-ribonucleotide. Nicotinate D-ribonucleotide + Diphosphate + CO2 <=> Quinolinate + 5-Phospho-alpha-D-ribose 1-diphosphate (R03348, EC 2.4.2.19). Catalysed by nicotinate-nucleotide pyrophosphorylase (carboxylating): nadC (GL174_08395), nadC (GL174_20795), nadC (GL174_21625).
4. Nicotinate D-ribonucleotide => Deamino-NAD+. Reaction R03005.
5. Deamino-NAD+ => NAD+. Reaction R00189 or R00257.

## Thiamine biosynthesis, archaea, AIR (+ NAD+) => TMP/TPP (module M00896, partly present)
1. Glycine + NAD+ => ADP-5-ethyl-4-methylthiazole-2-carboxylate. Reaction R12026.
2. ADP-5-ethyl-4-methylthiazole-2-carboxylate => 2-(2-Carboxy-4-methylthiazol-5-yl)ethyl phosphate. Reaction R10711.
3. New starting compound: Aminoimidazole ribotide => 4-Amino-2-methyl-5-(phosphooxymethyl)pyrimidine. Aminoimidazole ribotide + S-Adenosyl-L-methionine <=> 4-Amino-2-methyl-5-(phosphooxymethyl)pyrimidine + 5'-Deoxyadenosine + L-Methionine + Formate + CO (R03472, EC 4.1.99.17). Catalysed by phosphomethylpyrimidine synthase: thiC (GL174_12340).
4. 4-Amino-2-methyl-5-(phosphooxymethyl)pyrimidine => 4-Amino-5-hydroxymethyl-2-methylpyrimidine diphosphate. ATP + 4-Amino-2-methyl-5-(phosphooxymethyl)pyrimidine <=> ADP + 4-Amino-5-hydroxymethyl-2-methylpyrimidine diphosphate (R04509, EC 2.7.4.7). Catalysed by hydroxymethylpyrimidine/phosphomethylpyrimidine kinase: thiD (GL174_07520).
5. 4-Amino-5-hydroxymethyl-2-methylpyrimidine diphosphate + 2-(2-Carboxy-4-methylthiazol-5-yl)ethyl phosphate => Thiamin monophosphate. Reaction R10712.
6. Thiamin monophosphate => Thiamin diphosphate. ATP + Thiamin monophosphate <=> ADP + Thiamin diphosphate (R00617, EC 2.7.4.16). Catalysed by thiamine-monophosphate kinase: thiL (GL174_11150).

## Further reactions
- Cobalt-sirohydrochlorin => Cobalt-factor III. Cobalt-sirohydrochlorin + S-Adenosyl-L-methionine <=> Cobalt-factor III + S-Adenosyl-L-homocysteine (R05808, EC 2.1.1.151). Catalysed by precorrin-2/cobalt-factor-2 C20-methyltransferase: cobI.
- Cobalt-factor III => Cobalt-precorrin 4. S-Adenosyl-L-methionine + Cobalt-factor III + Reduced acceptor <=> S-Adenosyl-L-homocysteine + Cobalt-precorrin 4 + Acceptor (R11580, EC 2.1.1.272). Catalysed by precorrin-3B C17-methyltransferase / cobalt-factor III methyltransferase: cobJ.
- Cobalt-precorrin 4 => Cobalt-precorrin 5A. Cobalt-precorrin 4 + S-Adenosyl-L-methionine <=> Cobalt-precorrin 5A + S-Adenosyl-L-homocysteine (R05810, EC 2.1.1.271). Catalysed by precorrin-4/cobalt-precorrin-4 C11-methyltransferase: cobM.
- Cobalt-dihydro-precorrin 6 => Cobalt-precorrin 7. Cobalt-dihydro-precorrin 6 + S-Adenosyl-L-methionine <=> Cobalt-precorrin 7 + S-Adenosyl-L-homocysteine + CO2 (R07774, EC 2.1.1.196). Catalysed by precorrin-6B C5,15-methyltransferase / cobalt-precorrin-6B C5,C15-methyltransferase: cbiE.
- Cobalt-precorrin 7 => Cobalt-precorrin 8. Cobalt-precorrin 7 + S-Adenosyl-L-methionine <=> Cobalt-precorrin 8 + S-Adenosyl-L-homocysteine (R07775, EC 2.1.1.289). Catalysed by precorrin-6B C5,15-methyltransferase / cobalt-precorrin-6B C5,C15-methyltransferase: cbiE.
- Coproporphyrinogen III => Protoporphyrinogen IX. Coproporphyrinogen III + 2 S-Adenosyl-L-methionine <=> Protoporphyrinogen IX + 2 CO2 + 2 L-Methionine + 2 5'-Deoxyadenosine (R06895, EC 1.3.98.3). Catalysed by oxygen-independent coproporphyrinogen III oxidase: hemN (GL174_09495).
- GTP => 2,5-Diamino-6-(5-phospho-D-ribosylamino)pyrimidin-4(3H)-one. GTP + 4 H2O <=> Formate + 2,5-Diamino-6-(5-phospho-D-ribosylamino)pyrimidin-4(3H)-one + 2 Orthophosphate (R00425, EC 3.5.4.25). Catalysed by GTP cyclohydrolase II: ribA (GL174_11885); 3,4-dihydroxy 2-butanone 4-phosphate synthase / GTP cyclohydrolase II: ribB (GL174_11240).
- 2,5-Diamino-6-(5-phospho-D-ribosylamino)pyrimidin-4(3H)-one => 5-Amino-6-(5'-phosphoribosylamino)uracil. 2,5-Diamino-6-(5-phospho-D-ribosylamino)pyrimidin-4(3H)-one + H2O <=> 5-Amino-6-(5'-phosphoribosylamino)uracil + Ammonia (R03459, EC 3.5.4.26). Catalysed by diaminohydroxyphosphoribosylaminopyrimidine deaminase / 5-amino-6-(5-phosphoribosylamino)uracil reductase: ribD (GL174_11230).
- 5-Amino-6-(5'-phosphoribosylamino)uracil => 5-Amino-6-(5'-phospho-D-ribitylamino)uracil. 5-Amino-6-(5'-phospho-D-ribitylamino)uracil + NADP+ <=> 5-Amino-6-(5'-phosphoribosylamino)uracil + NADPH + H+ (R03458, EC 1.1.1.193). Catalysed by diaminohydroxyphosphoribosylaminopyrimidine deaminase / 5-amino-6-(5-phosphoribosylamino)uracil reductase: ribD.
- D-Ribulose 5-phosphate => L-3,4-Dihydroxybutan-2-one 4-phosphate. D-Ribulose 5-phosphate <=> L-3,4-Dihydroxybutan-2-one 4-phosphate + Formate (R07281, EC 4.1.99.12). Catalysed by 3,4-dihydroxy 2-butanone 4-phosphate synthase / GTP cyclohydrolase II: ribB.
- 1-Deoxy-D-xylulose 5-phosphate + Iminoglycine + Thiocarboxy-[sulfur-carrier protein] => 2-[(2R,5Z)-2-Carboxy-4-methylthiazol-5(2H)-ylidene]ethyl phosphate. 1-Deoxy-D-xylulose 5-phosphate + Iminoglycine + Thiocarboxy-[sulfur-carrier protein] <=> 2-[(2R,5Z)-2-Carboxy-4-methylthiazol-5(2H)-ylidene]ethyl phosphate + Sulfur-carrier protein + 2 H2O (R10247, EC 2.8.1.10). Catalysed by thiazole synthase: thiS (GL174_00170).
- 2-Polyprenyl-6-hydroxyphenol => 2-Polyprenyl-6-methoxyphenol. 2-Polyprenyl-6-hydroxyphenol + S-Adenosyl-L-methionine <=> 2-Polyprenyl-6-methoxyphenol + S-Adenosyl-L-homocysteine (R08769, EC 2.1.1.222). Catalysed by 2-polyprenyl-6-hydroxyphenyl methylase / 3-demethylubiquinone-9 3-methyltransferase: ubiG (GL174_08185).
- 3-Demethylubiquinol => Ubiquinol. S-Adenosyl-L-methionine + 3-Demethylubiquinol <=> S-Adenosyl-L-homocysteine + Ubiquinol (R12657, EC 2.1.1.64). Catalysed by 2-polyprenyl-6-hydroxyphenyl methylase / 3-demethylubiquinone-9 3-methyltransferase: ubiG.
- Cob(II)yrinate a,c diamide => Adenosyl cobyrinate a,c diamide. 2 ATP + 2 Cob(II)yrinate a,c diamide + [Reduced NADPH---hemoprotein reductase] <=> 2 Triphosphate + 2 Adenosyl cobyrinate a,c diamide + [Oxidized NADPH---hemoprotein reductase] (R12184, EC 2.5.1.17). Catalysed by cob(I)alamin adenosyltransferase: cobO (GL174_16035).
- Adenosyl cobinamide => Adenosyl cobinamide phosphate. Adenosyl cobinamide + ATP <=> Adenosyl cobinamide phosphate + ADP (R05221, EC 2.7.1.156). Catalysed by adenosylcobinamide kinase / adenosylcobinamide-phosphate guanylyltransferase: cobU (GL174_16075).
- Adenosyl cobinamide => Adenosyl cobinamide phosphate. Adenosyl cobinamide + GTP <=> Adenosyl cobinamide phosphate + GDP (R06558, EC 2.7.1.156). Catalysed by adenosylcobinamide kinase / adenosylcobinamide-phosphate guanylyltransferase: cobU.
- Adenosyl cobinamide phosphate => Adenosine-GDP-cobinamide. Adenosyl cobinamide phosphate + GTP <=> Adenosine-GDP-cobinamide + Diphosphate (R05222, EC 2.7.7.62). Catalysed by adenosylcobinamide kinase / adenosylcobinamide-phosphate guanylyltransferase: cobU.
- Dimethylbenzimidazole => N1-(5-Phospho-alpha-D-ribosyl)-5,6-dimethylbenzimidazole. Nicotinate D-ribonucleotide + Dimethylbenzimidazole <=> Nicotinate + N1-(5-Phospho-alpha-D-ribosyl)-5,6-dimethylbenzimidazole + H+ (R04148, EC 2.4.2.21). Catalysed by nicotinate-nucleotide--dimethylbenzimidazole phosphoribosyltransferase: cobT (GL174_16050).
- 6-(Hydroxymethyl)-7,8-dihydropterin => Dihydropteroate. 6-(Hydroxymethyl)-7,8-dihydropterin + 4-Aminobenzoate <=> Dihydropteroate + H2O (R03066, EC 2.5.1.15). Catalysed by dihydropteroate synthase: folP (GL174_16585).
- 6-Hydroxymethyl-7,8-dihydropterin diphosphate => Dihydropteroate. 6-Hydroxymethyl-7,8-dihydropterin diphosphate + 4-Aminobenzoate <=> Diphosphate + Dihydropteroate (R03067, EC 2.5.1.15). Catalysed by dihydropteroate synthase: folP.
- O-Phospho-4-hydroxy-L-threonine => 2-Amino-3-oxo-4-phosphonooxybutyrate. O-Phospho-4-hydroxy-L-threonine + NAD+ <=> 2-Amino-3-oxo-4-phosphonooxybutyrate + NADH + H+ (R05681, EC 1.1.1.262). Catalysed by 4-hydroxythreonine-4-phosphate dehydrogenase: pdxA (GL174_08055).
- 2-Amino-3-oxo-4-phosphonooxybutyrate => 3-Amino-2-oxopropyl phosphate. 2-Amino-3-oxo-4-phosphonooxybutyrate <=> 3-Amino-2-oxopropyl phosphate + CO2 (R07406, EC 1.1.1.262). Catalysed by 4-hydroxythreonine-4-phosphate dehydrogenase: pdxA.
- Pyridoxine phosphate => Pyridoxal phosphate. Pyridoxine phosphate + Oxygen <=> Hydrogen peroxide + Pyridoxal phosphate (R00278, EC 1.4.3.5). Catalysed by pyridoxamine 5'-phosphate oxidase: pdxH (GL174_09300).
- 3-Methyl-2-oxobutanoic acid => 2-Dehydropantoate. 5,10-Methylenetetrahydrofolate + 3-Methyl-2-oxobutanoic acid + H2O <=> Tetrahydrofolate + 2-Dehydropantoate (R01226, EC 2.1.2.11). Catalysed by 3-methyl-2-oxobutanoate hydroxymethyltransferase: panB (GL174_07905).
- Pantetheine 4'-phosphate => Dephospho-CoA. ATP + Pantetheine 4'-phosphate <=> Diphosphate + Dephospho-CoA (R03035, EC 2.7.7.3). Catalysed by pantetheine-phosphate adenylyltransferase: coaD (GL174_07130).
- L-Glutamine => Carbamoyl phosphate. 2 ATP + L-Glutamine + HCO3- + H2O <=> 2 ADP + Orthophosphate + L-Glutamate + Carbamoyl phosphate (R00575, EC 6.3.5.5). Catalysed by carbamoyl-phosphate synthase small subunit: carA (GL174_17575).
- Orotidine 5'-phosphate => UMP. Orotidine 5'-phosphate <=> UMP + CO2 (R00965, EC 4.1.1.23). Catalysed by orotidine-5'-phosphate decarboxylase: pyrF (GL174_03410).
- GTP => (8S)-3',8-Cyclo-7,8-dihydroguanosine 5'-triphosphate. GTP + S-Adenosyl-L-methionine + Reduced acceptor <=> (8S)-3',8-Cyclo-7,8-dihydroguanosine 5'-triphosphate + 5'-Deoxyadenosine + L-Methionine + Acceptor (R09394, EC 4.1.99.22). Catalysed by GTP 3',8-cyclase: moaA (GL174_17685), moaA (GL174_21650).
- (8S)-3',8-Cyclo-7,8-dihydroguanosine 5'-triphosphate => Precursor Z. (8S)-3',8-Cyclo-7,8-dihydroguanosine 5'-triphosphate + H2O <=> Precursor Z + Diphosphate (R11372, EC 4.6.1.17). Catalysed by cyclic pyranopterin monophosphate synthase: moaC (GL174_04685).
- Molybdopterin => Adenylated molybdopterin. ATP + Molybdopterin <=> Diphosphate + Adenylated molybdopterin (R09726, EC 2.7.7.75). Catalysed by molybdopterin adenylyltransferase: moaB (GL174_05420).
- 3-Aminopropanal => beta-Alanine. 3-Aminopropanal + NAD+ + H2O <=> beta-Alanine + NADH + H+ (R00904, EC 1.2.1.3). Catalysed by aldehyde dehydrogenase (NAD+): GL174_18265.
- 8-Amino-7-(carboxyamino)nonanoate => Dethiobiotin. 8-Amino-7-(carboxyamino)nonanoate + ATP <=> Dethiobiotin + ADP + Orthophosphate (R12934, EC 6.3.3.3). Catalysed by dethiobiotin synthetase: bioD.
- UDP <=> UTP. ATP + UDP <=> ADP + UTP (R00156, EC 2.7.4.6). Catalysed by nucleoside-diphosphate kinase: GL174_08030.
- CTP <=> CDP. ATP + CDP <=> ADP + CTP (R00570, EC 2.7.4.6). Catalysed by nucleoside-diphosphate kinase: GL174_08030.
- Chorismate => 4-Amino-4-deoxychorismate. Chorismate + L-Glutamine <=> 4-Amino-4-deoxychorismate + L-Glutamate (R01716, EC 2.6.1.85). Catalysed by para-aminobenzoate synthetase component I: pabB (GL174_14395).
- 4-Amino-4-deoxychorismate => 4-Aminobenzoate. 4-Amino-4-deoxychorismate <=> 4-Aminobenzoate + Pyruvate (R05553, EC 4.1.3.38). Catalysed by 4-amino-4-deoxychorismate lyase: GL174_14400.
- Phylloquinone => Phylloquinol. Phylloquinone + NADH + H+ <=> Phylloquinol + NAD+ (R03816, EC 1.6.5.2). Catalysed by NAD(P)H dehydrogenase (quinone): wrbA (GL174_05880).
- GTP => 7,8-Dihydroneopterin 3'-triphosphate. GTP + H2O <=> 7,8-Dihydroneopterin 3'-triphosphate + Formate (R00424, EC 3.5.4.16). Catalysed by GTP cyclohydrolase IA: folE (GL174_06310).
- Menaquinone => Menaquinol. Menaquinone + H+ + NADH <=> Menaquinol + NAD+ (R02964, EC 1.6.5.2). Catalysed by NAD(P)H dehydrogenase (quinone): wrbA.
- 4-Amino-5-hydroxymethyl-2-methylpyrimidine => 4-Amino-2-methyl-5-(phosphooxymethyl)pyrimidine. ATP + 4-Amino-5-hydroxymethyl-2-methylpyrimidine <=> ADP + 4-Amino-2-methyl-5-(phosphooxymethyl)pyrimidine (R03471, EC 2.7.1.49). Catalysed by hydroxymethylpyrimidine/phosphomethylpyrimidine kinase: thiD.
- Enzyme N6-(dihydrolipoyl)lysine <=> Enzyme N6-(lipoyl)lysine. Enzyme N6-(dihydrolipoyl)lysine + NAD+ <=> Enzyme N6-(lipoyl)lysine + NADH + H+ (R07618, EC 1.8.1.4). Catalysed by dihydrolipoyl dehydrogenase: lpdA (GL174_04315), lpdA (GL174_21380).
- Cob(I)alamin => Cobamide coenzyme. ATP + Cob(I)alamin <=> Triphosphate + Cobamide coenzyme (R01492, EC 2.5.1.17). Catalysed by cob(I)alamin adenosyltransferase: cobO.
- Reduced FMN => Dimethylbenzimidazole. Reduced FMN + Oxygen <=> Dimethylbenzimidazole + D-Erythrose 4-phosphate + H2O (R09083, EC 1.13.11.79). Catalysed by 5,6-dimethylbenzimidazole synthase: bluB (GL174_16040).

## Other genes on the map
- folK (GL174_04085): 2-amino-4-hydroxy-6-hydroxymethyldihydropteridine diphosphokinase [K00950; EC 2.7.6.3]

## Modules complete in this genome
- Adenine ribonucleotide biosynthesis, IMP => ADP,ATP (M00049)
- Glutathione biosynthesis, glutamate => glutathione (M00118)
- Coenzyme A biosynthesis, pantothenate => CoA (M00120)
- Biotin biosynthesis, pimeloyl-ACP/CoA => biotin (M00123)
- Lipoic acid biosynthesis, plants and bacteria, octanoyl-ACP => dihydrolipoyl-E2/H (M00881)
